One subsystem of KBase model GCF_001729485.1, a genome-scale metabolic model of Streptomyces lydicus: 9 reactions and 7 genes.
The model file names no subsystems; reactions are grouped by the subsystem or pathway that their identifiers have in BiGG, VMH, KEGG or MetaCyc, so a group may be only a fragment of its pathway.

1. D-ribulose 5-phosphate formate-lyase (L-3,4-dihydroxybutan-2-one 4-phosphate-forming), EC 4.1.99.12
   D-Ribulose5-phosphate => Formate + H+ + 3-4-dihydroxy-2-butanone4-phosphate  (cytosol)
   Genes: SL103_RS12325 and SL103_RS14275 and SL103_RS14265
   KEGG R07281

2. 5-amino-6-(D-ribitylamino)uracil butanedionetransferase, EC 2.5.1.78
   4--1-D-Ribitylamino-5-aminouracil + 3-4-dihydroxy-2-butanone4-phosphate <=> 2 H2O + Phosphate + H+ + 6-7-Dimethyl-8--1-D-ribityllumazine  (cytosol)
   Genes: SL103_RS12330
   KEGG R04457

3. 6,7-Dimethyl-8-(1-D-ribityl)lumazine:6,7-dimethyl-8-(1-D-ribityl)lumazine 2,3-butanediyltransferase, EC 2.5.1.9
   H+ + 2 6-7-Dimethyl-8--1-D-ribityllumazine => Riboflavin + 4--1-D-Ribitylamino-5-aminouracil  (cytosol)
   Genes: SL103_RS12315
   KEGG R00066

4. ATP:riboflavin 5'-phosphotransferase, EC 2.7.1.26
   ATP + Riboflavin <=> ADP + FMN + H+  (cytosol)
   Genes: SL103_RS27540
   KEGG R00549

5. ATP:FMN adenylyltransferase, EC 2.7.7.2
   ATP + FMN => PPi + FAD  (cytosol)
   Genes: SL103_RS27540
   KEGG R00161

6. GTP 7,8-8,9-dihydrolase (diphosphate-forming), EC 3.5.4.25
   3 H2O + GTP => PPi + Formate + 3 H+ + 2,5-Diamino-6-(5'-phosphoribosylamino)-4-pyrimidineone  (cytosol)
   Genes: SL103_RS12325 and SL103_RS14275 and SL103_RS14265
   KEGG R00425

7. 2,5-Diamino-6-hydroxy-4-(5-phosphoribosylamino)-pyrimidine 2-aminohydrolase, EC 3.5.4.26
   H2O + H+ + 2,5-Diamino-6-(5'-phosphoribosylamino)-4-pyrimidineone => NH3 + 5-Amino-6--5-phosphoribosylaminouracil  (cytosol)
   Genes: SL103_RS12310
   KEGG R03459

8. 5-amino-6-(5-phosphoribitylamino)uracil:NADP+ 1'-oxidoreductase, EC 1.1.1.193
   NADP + 5-Amino-6--5-phosphoribitylaminouracil <=> NADPH + H+ + 5-Amino-6--5-phosphoribosylaminouracil  (cytosol)
   Genes: SL103_RS12310
   KEGG R03458

9. pyrimidine phosphatase, EC 3.1.3.-, 3.1.3.104
   H2O + 5-Amino-6--5-phosphoribitylaminouracil => Phosphate + 4--1-D-Ribitylamino-5-aminouracil  (cytosol)
   KEGG R07280

Subsystem: Riboflavin metabolism